1496.3137.PATRIC.KEGGprot.bhi (csbl/cdifficile_diet_interactions): Histidine metabolism
Organism: an organism or community that the file does not name
14 reactions and 20 genes.
The model file names no subsystems; reactions are grouped by the subsystem or pathway that their identifiers have in BiGG, VMH, KEGG or MetaCyc, so a group may be only a fragment of its pathway.
Gene identifiers with a prefix, such as abi:Aboo_1291, appear to be sequence matches in KEGG and can belong to other species.

1. 4-imidazolone-5-propanoate amidohydrolase, EC 3.5.2.7
   4-Imidazolone-5-propanoate + H2O → N-Formimino-L-glutamate  (cytosol)
   Genes: abi:Aboo_1291 or tpk:JO40_03860

2. 5-Formiminotetrahydrofolate:L-glutamate N-formiminotransferase, EC 2.1.2.5
   5-Formiminotetrahydrofolate + L-Glutamate ⇌ N-Formimino-L-glutamate + Tetrahydrofolate  (cytosol)
   Genes: ttr:Tter_0694

3. Phosphoribosyladenosine Triphosphate:Pyrophosphate Phosphoribosyltransferase, EC 2.4.2.17
   ATP + PRPP → PPi + H+ + Phosphoribosyl-ATP  (cytosol)
   Genes: cdf:CD630_15470 or cdf:CD630_15480

4. Phosphoribosyl-Atp Pyrophosphatase, EC 3.6.1.31
   Phosphoribosyl-ATP + H2O → Phosphoribosyl-AMP + PPi + 2 H+  (cytosol)
   Genes: cdf:CD630_15540

5. 1-(5-phospho-D-ribosyl)-AMP 1,6-hydrolase, EC 3.5.4.19
   H2O + Phosphoribosyl-AMP ⇌ phosphoribosylformiminoaicar-phosphate  (cytosol)
   Genes: cdf:CD630_15540

6. 1-(5-Phosphoribosyl)-5-[(5-Phosphoribosylamino)Methylideneamino]Imidazole-4-Carboxamide Ketol-Isomerase, EC 5.3.1.16
   phosphoribosylformiminoaicar-phosphate ⇌ phosphoribulosylformimino-AICAR-phosphate  (cytosol)
   Genes: cdf:CD630_15520

7. GLUTAMIDOTRANS-RXN, EC 2.4.2.-, 4.1.3.-, 4.3.2.10
   L-Glutamine + phosphoribulosylformimino-AICAR-phosphate → L-Glutamate + H+ + D-erythro-imidazol-glycerol-phosphate + AICAR  (cytosol)
   Genes: cdf:CD630_15510 or cdc:CD196_1425

8. 5-Amino-2-oxopentanoate:2-oxoglutarate aminotransferase, EC 2.6.1.9
   L-Glutamate + imidazole acetol-phosphate ⇌ 2-Oxoglutarate + L-histidinol-phosphate  (cytosol)
   Genes: cdf:CD630_15490 or cdf:CD630_22000 or tep:TepRe1_2041

9. HISTIDPHOS-RXN, EC 3.1.3.15
   L-histidinol-phosphate + H2O → L-Histidinol + Phosphate  (cytosol)
   Genes: cdf:CD630_10690 or meku:HUW50_06775 or cdf:CD630_21910 or bfi:CIY_04910 or cdc:CD196_0683

10. Histidinol dehydrogenase, EC 1.1.1.23
   NAD + L-Histidinol ⇌ NADH + H+ + L-Histidinal  (cytosol)
   Genes: cdf:CD630_15820

11. Histidinal dehydrogenase, EC 1.1.1.23
   L-Histidinal + H2O + NAD ⇌ L-Histidine + NADH + 2 H+  (cytosol)
   Genes: cdf:CD630_15820

12. D-erythro-1-(Imidazol-4-yl)glycerol 3-phosphate hydro-lyase, EC 4.2.1.19
   D-erythro-imidazol-glycerol-phosphate → imidazole acetol-phosphate + H2O  (cytosol)
   Genes: cdf:CD630_15500

13. Imidazole acetaldehyde:NAD+ oxidoreductase, EC 1.2.1.3
   Imidazole acetaldehyde + H2O + NAD ⇌ 4-Imidazoleacetate + NADH + 2 H+  (cytosol)
   Genes: cdc:CD196_2070

14. 4,5-Dihydro-4-oxo-5-imidazolepropanoate hydro-lyase, EC 4.2.1.49
   4-Imidazolone-5-propanoate ⇌ H2O + Urocanate  (cytosol)

Genes: cdf:CD630_15500, cdf:CD630_10690, meku:HUW50_06775, cdf:CD630_21910, bfi:CIY_04910, cdc:CD196_0683, ttr:Tter_0694, cdf:CD630_15490, cdf:CD630_22000, tep:TepRe1_2041, cdf:CD630_15540, cdf:CD630_15520, abi:Aboo_1291, tpk:JO40_03860, cdf:CD630_15820, cdf:CD630_15470, cdf:CD630_15480, cdf:CD630_15510, cdc:CD196_1425, cdc:CD196_2070